One subsystem of v4.1.2 (Halion1/dFBA-Y.lipo), a genome-scale metabolic model of Yarrowia lipolytica: 83 reactions and 24 genes.

reaction | equation | compartment | EC | gene rule | PMID
acetyl-CoA C-acyltransferase (palmitoyl-CoA) | 3-oxooctadecanoyl-CoA + CoA => acetyl-CoA + palmitoyl-CoA | peroxisome | 2.3.1.16 | YALI0E18568g | -
carnitine O-acetyltransferase | (R)-carnitine + acetyl-CoA => CoA + O-acetylcarnitine | peroxisome | 2.3.1.7 | YALI0B10340g | -
acyl-CoA oxidase (hexadecanoyl-CoA) | oxygen + palmitoyl-CoA => hexadec-2-enoyl-CoA + hydrogen peroxide | peroxisome | 1.3.3.6 | YALI0D24750g | -
fatty-acid--CoA ligase (hexadecanoate) | ATP + CoA + palmitate <=> AMP + palmitoyl-CoA + diphosphate | peroxisome | 6.2.1.3 | YALI0E16016g | -
acetyl-CoA C-acyltransferase (tetracosanoyl-CoA) | 3-oxohexacosanoyl-CoA + CoA => acetyl-CoA + tetracosanoyl-CoA | peroxisome | 2.3.1.16 | YALI0E18568g | -
acyl-CoA oxidase (tetracosanoyl-CoA) | oxygen + tetracosanoyl-CoA => hydrogen peroxide + trans-tetracos-2-enoyl-CoA | peroxisome | 1.3.3.6 | YALI0E32835g or YALI0E06567g or YALI0D24750g or YALI0C23859g or YALI0E27654g or YALI0F10857g | 12697341
acetyl-CoA C-acyltransferase (myristoyl-CoA) | 3-oxopalmitoyl-CoA + CoA => acetyl-CoA + myristoyl-CoA | peroxisome | 2.3.1.16 | YALI0E18568g | -
acyl-CoA oxidase (tetradecanoyl-CoA) | myristoyl-CoA + oxygen => hydrogen peroxide + trans-tetradec-2-enoyl-CoA | peroxisome | 1.3.3.6 | YALI0D24750g | -
fatty-acid--CoA ligase (tetradecanoate) | ATP + CoA + myristate <=> AMP + myristoyl-CoA + diphosphate | peroxisome | 6.2.1.3 | YALI0E16016g | -
acetyl-CoA C-acyltransferase (lauroyl-CoA) | 3-oxotetradecanoyl-CoA + CoA => acetyl-CoA + lauroyl-CoA | peroxisome | 2.3.1.16 | YALI0E18568g | -
acyl-CoA oxidase (dodecanoyl-CoA) | lauroyl-CoA + oxygen => hydrogen peroxide + trans-dodec-2-enoyl-CoA | peroxisome | 1.3.3.6 | YALI0D24750g | -
fatty-acid--CoA ligase (dodecanoate) | ATP + CoA + laurate <=> AMP + lauroyl-CoA + diphosphate | peroxisome | 6.2.1.3 | YALI0E16016g | -
acetyl-CoA C-acyltransferase (octanoyl-CoA) | 3-oxodecanoyl-CoA + CoA => acetyl-CoA + octanoyl-CoA | peroxisome | 2.3.1.16 | YALI0E18568g | -
fatty-acid--CoA ligase (octanoate) | ATP + CoA + octanoate <=> AMP + octanoyl-CoA + diphosphate | peroxisome | 6.2.1.3 | YALI0E16016g | -
acyl-CoA oxidase (octanoyl-CoA) | octanoyl-CoA + oxygen => hydrogen peroxide + trans-oct-2-enoyl-CoA | peroxisome | 1.3.3.6 | YALI0D24750g or YALI0D27654g or YALI0C23859g | 12697341
acetyl-CoA C-acyltransferase (decanoyl-CoA) | 3-oxolauroyl-CoA + CoA => acetyl-CoA + decanoyl-CoA | peroxisome | 2.3.1.16 | YALI0E18568g | -
acyl-CoA oxidase (decanoyl-CoA) | decanoyl-CoA + oxygen => hydrogen peroxide + trans-dec-2-enoyl-CoA | peroxisome | 1.3.3.6 | YALI0D24750g | -
fatty-acid--CoA ligase (decanoate) | ATP + CoA + decanoate <=> AMP + decanoyl-CoA + diphosphate | peroxisome | 6.2.1.3 | YALI0E16016g | -
alanine glyoxylate aminotransferase | glyoxylate + L-alanine => L-glycine + pyruvate | cytoplasm | 2.6.1.44 | YALI0E16643g | -
carnitine O-acetyltransferase | (R)-carnitine + acetyl-CoA => CoA + O-acetylcarnitine | cytoplasm | 2.3.1.7 | YALI0F21197g | 11329169
carnitine O-acetyltransferase | CoA + O-acetylcarnitine => (R)-carnitine + acetyl-CoA | mitochondrion | 2.3.1.7 | YALI0B10340g | -
catalase | 2 hydrogen peroxide => 2 H2O + oxygen | cytoplasm | 1.11.1.6 | YALI0E34265g or YALI0E34749g or YALI0F30987g | 3536508
catalase | 2 hydrogen peroxide => 2 H2O + oxygen | peroxisome | 1.11.1.6 | YALI0E34265g or YALI0E34749g or YALI0F30987g | 9931255
isocitrate dehydrogenase (NADP) | isocitrate + NADP(+) => 2-oxoglutarate + CO2 + NADPH | cytoplasm | 1.1.1.42 | YALI0F04095g | 9175438
mevalonate kinase (atp) | (R)-mevalonate + ATP => (R)-5-phosphomevalonic acid + ADP + H+ | cytoplasm | 2.7.1.36 | YALI0B16038g | -
mevalonate kinase (ctp) | (R)-mevalonate + CTP => (R)-5-phosphomevalonic acid + CDP + H+ | cytoplasm | 2.7.1.36 | YALI0B16038g | -
mevalonate kinase (gtp) | (R)-mevalonate + GTP => (R)-5-phosphomevalonic acid + GDP + H+ | cytoplasm | 2.7.1.36 | YALI0B16038g | -
mevalonate kinase (UTP) | (R)-mevalonate + UTP => (R)-5-phosphomevalonic acid + H+ + UDP | cytoplasm | 2.7.1.36 | YALI0B16038g | -
NAD diphosphatase | H2O + NAD => AMP + 2 H+ + NMN | peroxisome | 3.6.1.22 | YALI0F08283g | -
isocitrate dehydrogenase | isocitrate + NADP(+) => 2-oxoglutarate + CO2 + NADPH | mitochondrion | 1.1.1.42 | YALI0F04095g | 1989987, 8099357
fatty-acid--CoA ligase (dodecanoate), ER membrane | CoA + ATP + laurate <=> lauroyl-CoA + AMP + diphosphate | endoplasmic reticulum membrane | 6.2.1.3 | YALI0D17864g | 22345606
fatty-acid--CoA ligase (tetradecanoate), ER membrane | CoA + ATP + myristate <=> myristoyl-CoA + AMP + diphosphate | endoplasmic reticulum membrane | 6.2.1.3 | YALI0D17864g | 22345606
fatty-acid--CoA ligase (hexadecanoate), ER membrane | CoA + ATP + palmitate <=> palmitoyl-CoA + AMP + diphosphate | endoplasmic reticulum membrane | 6.2.1.3 | YALI0D17864g | 22345606
fatty-acid--CoA ligase (hexadecenoate), ER membrane | CoA + ATP + palmitoleate <=> palmitoleoyl-CoA + AMP + diphosphate | endoplasmic reticulum membrane | 6.2.1.3 | YALI0D17864g | 22345606
fatty-acid--CoA ligase (octadecanoate), ER membrane | CoA + ATP + stearate <=> stearoyl-CoA + AMP + diphosphate | endoplasmic reticulum membrane | 6.2.1.3 | YALI0D17864g | 22345606
fatty-acid--CoA ligase (octadecenoate), ER membrane | CoA + ATP + oleate <=> oleoyl-CoA + AMP + diphosphate | endoplasmic reticulum membrane | 6.2.1.3 | YALI0D17864g | 22345606
fatty-acid--CoA ligase (dodecanoate), lipid particle | CoA + ATP + laurate <=> diphosphate + AMP + lauroyl-CoA | lipid particle | 6.2.1.3 | YALI0D17864g | 22345606
fatty-acid--CoA ligase (tetradecanoate), lipid particle | CoA + ATP + myristate <=> diphosphate + AMP + myristoyl-CoA | lipid particle | 6.2.1.3 | YALI0D17864g | 22345606
fatty-acid--CoA ligase (hexadecanoate), lipid particle | CoA + ATP + palmitate <=> diphosphate + AMP + palmitoyl-CoA | lipid particle | 6.2.1.3 | YALI0D17864g | 22345606
fatty-acid--CoA ligase (hexadecenoate), lipid particle | CoA + ATP + palmitoleate <=> diphosphate + AMP + palmitoleoyl-CoA | lipid particle | 6.2.1.3 | YALI0D17864g | 22345606
fatty-acid--CoA ligase (octadecanoate), lipid particle | CoA + ATP + stearate <=> diphosphate + AMP + stearoyl-CoA | lipid particle | 6.2.1.3 | YALI0D17864g | 22345606
fatty-acid--CoA ligase (octadecenoate), lipid particle | CoA + ATP + oleate <=> diphosphate + AMP + oleoyl-CoA | lipid particle | 6.2.1.3 | YALI0D17864g | 22345606
fatty-acid--CoA ligase (arachidate), cell envelope | ATP + CoA + arachidate <=> AMP + diphosphate + icosanoyl-CoA | cell envelope | 6.2.1.3 | YALI0D17864g | 22345606
fatty-acid--CoA ligase (behenate), cell envelope | ATP + CoA + behenate <=> AMP + diphosphate + docosanoyl-CoA | cell envelope | 6.2.1.3 | YALI0D17864g | 22345606
fatty-acid--CoA ligase (lignoceric acid), cell envelope | ATP + CoA + lignoceric acid <=> AMP + diphosphate + tetracosanoyl-CoA | cell envelope | 6.2.1.3 | YALI0D17864g | 22345606
fatty-acid--CoA ligase (cerotic acid), cell envelope | ATP + CoA + cerotic acid <=> AMP + diphosphate + hexacosanoyl-CoA | cell envelope | 6.2.1.3 | YALI0D17864g | 22345606
fatty acyl-CoA transport via ABC system (C12:0) | ATP [cytoplasm] + H2O [cytoplasm] + lauroyl-CoA [cytoplasm] => ADP [cytoplasm] + H+ [cytoplasm] + lauroyl-CoA [peroxisome] + phosphate [cytoplasm] | several | - | YALI0D04246g and YALI0A06655g | 17010456
fatty acyl-CoA transport via ABC system (C14:0) | ATP [cytoplasm] + H2O [cytoplasm] + myristoyl-CoA [cytoplasm] => ADP [cytoplasm] + H+ [cytoplasm] + myristoyl-CoA [peroxisome] + phosphate [cytoplasm] | several | - | YALI0D04246g and YALI0A06655g | 17010456
fatty acyl-CoA transport via ABC system (C16:0) | ATP [cytoplasm] + H2O [cytoplasm] + palmitoyl-CoA [cytoplasm] => ADP [cytoplasm] + H+ [cytoplasm] + palmitoyl-CoA [peroxisome] + phosphate [cytoplasm] | several | - | YALI0D04246g and YALI0A06655g | 17010456
fatty acyl-CoA transport via ABC system (C16:1) | ATP [cytoplasm] + H2O [cytoplasm] + palmitoleoyl-CoA [cytoplasm] => ADP [cytoplasm] + H+ [cytoplasm] + phosphate [cytoplasm] + palmitoleoyl-CoA [peroxisome] | several | - | YALI0D04246g and YALI0A06655g | 17010456
acyl-CoA oxidase (palmitoleoyl-CoA) | oxygen + palmitoleoyl-CoA => hydrogen peroxide + trans-2,cis-9-hexadecadienoyl-CoA | peroxisome | 1.3.3.6 | YALI0E32835g or YALI0E06567g or YALI0D24750g or YALI0C23859g or YALI0E27654g or YALI0F10857g | 12697341
fatty acyl-CoA transport via ABC system (C18:0) | ATP [cytoplasm] + H2O [cytoplasm] + stearoyl-CoA [cytoplasm] => ADP [cytoplasm] + H+ [cytoplasm] + phosphate [cytoplasm] + stearoyl-CoA [peroxisome] | several | - | YALI0D04246g and YALI0A06655g | 17010456
acyl-CoA oxidase (octadecanoyl-CoA) | oxygen + stearoyl-CoA => hydrogen peroxide + trans-octadec-2-enoyl-CoA | peroxisome | 1.3.3.6 | YALI0D24750g | -
fatty acyl-CoA transport via ABC system (C18:1) | ATP [cytoplasm] + H2O [cytoplasm] + oleoyl-CoA [cytoplasm] => ADP [cytoplasm] + H+ [cytoplasm] + oleoyl-CoA [peroxisome] + phosphate [cytoplasm] | several | - | YALI0D04246g and YALI0A06655g | 17010456
acyl-CoA oxidase (oleoyl-CoA) | oleoyl-CoA + oxygen => hydrogen peroxide + trans-2,cis-9-octadecadienoyl-CoA | peroxisome | 1.3.3.6 | YALI0E32835g or YALI0E06567g or YALI0D24750g or YALI0C23859g or YALI0E27654g or YALI0F10857g | 12697341
fatty acyl-CoA transport via ABC system (C20:0) | ATP [cytoplasm] + H2O [cytoplasm] + icosanoyl-CoA [cytoplasm] => ADP [cytoplasm] + H+ [cytoplasm] + phosphate [cytoplasm] + icosanoyl-CoA [peroxisome] | several | - | YALI0D04246g and YALI0A06655g | 17010456
acyl-CoA oxidase (icosanoyl-CoA) | oxygen + icosanoyl-CoA => hydrogen peroxide + trans-icos-2-enoyl-CoA | peroxisome | 1.3.3.6 | YALI0E32835g or YALI0E06567g or YALI0D24750g or YALI0C23859g or YALI0E27654g or YALI0F10857g | 12697341
fatty acyl-CoA transport via ABC system (C22:0) | ATP [cytoplasm] + H2O [cytoplasm] + docosanoyl-CoA [cytoplasm] => ADP [cytoplasm] + H+ [cytoplasm] + phosphate [cytoplasm] + docosanoyl-CoA [peroxisome] | several | - | YALI0D04246g and YALI0A06655g | 17010456
acyl-CoA oxidase (docosanoyl-CoA) | oxygen + docosanoyl-CoA => hydrogen peroxide + trans-docos-2-enoyl-CoA | peroxisome | 1.3.3.6 | YALI0E32835g or YALI0E06567g or YALI0D24750g or YALI0C23859g or YALI0E27654g or YALI0F10857g | 12697341
fatty acyl-CoA transport via ABC system (C24:0) | ATP [cytoplasm] + H2O [cytoplasm] + tetracosanoyl-CoA [cytoplasm] => ADP [cytoplasm] + H+ [cytoplasm] + phosphate [cytoplasm] + tetracosanoyl-CoA [peroxisome] | several | - | YALI0D04246g and YALI0A06655g | 17010456
fatty acyl-CoA transport via ABC system (C26:0) | ATP [cytoplasm] + H2O [cytoplasm] + hexacosanoyl-CoA [cytoplasm] => ADP [cytoplasm] + H+ [cytoplasm] + hexacosanoyl-CoA [peroxisome] + phosphate [cytoplasm] | several | - | YALI0D04246g and YALI0A06655g | 17010456
acyl-CoA oxidase (hexacosanoyl-CoA) | hexacosanoyl-CoA + oxygen => hydrogen peroxide + trans-hexacos-2-enoyl-CoA | peroxisome | 1.3.3.6 | YALI0D24750g | -
acetyl-CoA C-acyltransferase (acetyl-CoA) | CoA + acetoacetyl-CoA => 2 acetyl-CoA | peroxisome | 2.3.1.16 | YALI0E18568g | 12697341
acetyl-CoA C-acyltransferase (butanoyl-CoA) | CoA + 3-oxohexanoyl-CoA => acetyl-CoA + butanoyl-CoA | peroxisome | 2.3.1.16 | YALI0E18568g | 12697341
acyl-CoA oxidase (butanoyl-CoA) | oxygen + butanoyl-CoA => hydrogen peroxide + trans-but-2-enoyl-CoA | peroxisome | 1.3.3.6 | YALI0D24750g or YALI0D27654g or YALI0C23859g | 12697341
acetyl-CoA C-acyltransferase (hexanoyl-CoA) | CoA + 3-oxooctanoyl-CoA => acetyl-CoA + hexanoyl-CoA | peroxisome | 2.3.1.16 | YALI0E18568g | 12697341
acyl-CoA oxidase (hexanoyl-CoA) | oxygen + hexanoyl-CoA => hydrogen peroxide + trans-hex-2-enoyl-CoA | peroxisome | 1.3.3.6 | YALI0D24750g or YALI0D27654g or YALI0C23859g | 12697341
acetyl-CoA C-acyltransferase (stearoyl-CoA) | CoA + 3-oxoicosanoyl-CoA => acetyl-CoA + stearoyl-CoA | peroxisome | 2.3.1.16 | YALI0E18568g | 12697341
acetyl-CoA C-acyltransferase (icosanoyl-CoA) | CoA + 3-oxodocosanoyl-CoA => acetyl-CoA + icosanoyl-CoA | peroxisome | 2.3.1.16 | YALI0E18568g | 12697341
acetyl-CoA C-acyltransferase (docosanoyl-CoA) | CoA + 3-oxotetracosanoyl-CoA => acetyl-CoA + docosanoyl-CoA | peroxisome | 2.3.1.16 | YALI0E18568g | 12697341
acetyl-CoA C-acyltransferase (cis-tetradec-7-enoyl-CoA) | CoA + 3-oxo-cis-hexadec-9-enoyl-CoA => acetyl-CoA + cis-tetradec-7-enoyl-CoA | peroxisome | 2.3.1.16 | YALI0E18568g | 12697341
acyl-CoA oxidase (cis-tetradec-7-enoyl-CoA) | oxygen + cis-tetradec-7-enoyl-CoA => hydrogen peroxide + trans-2,cis-7-tetradecadienoyl-CoA | peroxisome | 1.3.3.6 | YALI0E32835g or YALI0E06567g or YALI0D24750g or YALI0C23859g or YALI0E27654g or YALI0F10857g | 12697341
acetyl-CoA C-acyltransferase (cis-dodec-5-enoyl-CoA) | CoA + 3-oxo-cis-tetradec-7-enoyl-CoA => acetyl-CoA + cis-dodec-5-enoyl-CoA | peroxisome | 2.3.1.16 | YALI0E18568g | 12697341
acyl-CoA oxidase (cis-dodec-5-enoyl-CoA) | oxygen + cis-dodec-5-enoyl-CoA => hydrogen peroxide + trans-2,cis-5-dodecadienoyl-CoA | peroxisome | 1.3.3.6 | YALI0E32835g or YALI0E06567g or YALI0D24750g or YALI0C23859g or YALI0E27654g or YALI0F10857g | 12697341
acetyl-CoA C-acyltransferase (cis-dec-3-enoyl-CoA) | CoA + 3-oxo-cis-dodec-5-enoyl-CoA => acetyl-CoA + cis-dec-3-enoyl-CoA | peroxisome | 2.3.1.16 | YALI0E18568g | 12697341
acetyl-CoA C-acyltransferase (cis-hexadec-7-enoyl-CoA) | CoA + 3-oxo-cis-octadec-9-enoyl-CoA => acetyl-CoA + cis-hexadec-7-enoyl-CoA | peroxisome | 2.3.1.16 | YALI0E18568g | 12697341
acyl-CoA oxidase (cis-hexadec-7-enoyl-CoA) | oxygen + cis-hexadec-7-enoyl-CoA => hydrogen peroxide + trans-2,cis-7-hexadecadienoyl-CoA | peroxisome | 1.3.3.6 | YALI0E32835g or YALI0E06567g or YALI0D24750g or YALI0C23859g or YALI0E27654g or YALI0F10857g | 12697341
acetyl-CoA C-acyltransferase (cis-tetradec-5-enoyl-CoA) | CoA + 3-oxo-cis-hexadec-7-enoyl-CoA => acetyl-CoA + cis-tetradec-5-enoyl-CoA | peroxisome | 2.3.1.16 | YALI0E18568g | 12697341
acyl-CoA oxidase (cis-tetradec-5-enoyl-CoA) | oxygen + cis-tetradec-5-enoyl-CoA => hydrogen peroxide + trans-2,cis-5-tetradecadienoyl-CoA | peroxisome | 1.3.3.6 | YALI0E32835g or YALI0E06567g or YALI0D24750g or YALI0C23859g or YALI0E27654g or YALI0F10857g | 12697341
acetyl-CoA C-acyltransferase (cis-dodec-3-enoyl-CoA) | CoA + 3-oxo-cis-tetradec-5-enoyl-CoA => acetyl-CoA + cis-dodec-3-enoyl-CoA | peroxisome | 2.3.1.16 | YALI0E18568g | 12697341
2,4-dienoyl-CoA reductase (trans-2,trans-4-dodecadienoyl-CoA) | H+ + NADPH + trans-2,trans-4-dodecadienoyl-CoA => NADP(+) + trans-dodec-3-enoyl-CoA | peroxisome | 1.3.1.34 | YALI0C03003g or YALI0D01694g or YALI0E14322g | 12697341
isocitrate dehydrogenase (NADP+), peroxisomal | isocitrate + NADP(+) => 2-oxoglutarate + CO2 + NADPH | peroxisome | 1.1.1.42 | YALI0F04095g | 9175438
2,4-dienoyl-CoA reductase (trans-2,trans-4-tetradecadienoyl-CoA) | H+ + NADPH + trans-2,trans-4-tetradecadienoyl-CoA => NADP(+) + trans-tetradec-3-enoyl-CoA | peroxisome | 1.3.1.34 | YALI0C03003g or YALI0D01694g or YALI0E14322g | 12697341

Genes: YALI0E18568g, YALI0D24750g, YALI0E16643g, YALI0F21197g, YALI0B10340g, YALI0E34265g, YALI0E34749g, YALI0F30987g, YALI0E16016g, YALI0F04095g, YALI0B16038g, YALI0F08283g, YALI0D17864g, YALI0D04246g, YALI0A06655g, YALI0D27654g, YALI0C23859g, YALI0E32835g, YALI0E06567g, YALI0E27654g, YALI0F10857g, YALI0C03003g, YALI0D01694g, YALI0E14322g

Subsystem: Peroxisome